Pathway: Vancomycin resistance - Elizabethkingia anophelis FMS-007
KEGG pathway emn01502
Organism: Elizabethkingia anophelis FMS-007 (Prokaryotes > Bacteria > Bacteroidota > Elizabethkingia)
Projected from a reference pathway through KEGG orthologs, so not all of it need apply to this organism.
Class: Human Diseases > Drug resistance: antimicrobial

Vancomycin (VCM) is a glycopeptide antibiotic agent that inhibits the synthesis of peptidolgycan in the production of bacterial cell walls. It is active in most Gram-positive bacteria and acts by binding to the D-Ala-D-Ala C-terminus of pentapeptide, thus blocking the addition of subunits to the peptidoglycan backbone. The resistance to VCM was first described among enterococci in the late 1980s in Europe. Subsequently, vancomycin-resistant enteococci (VRE) have been observed in many countries. The genes encoding resistance are carried on plasmids that can tranfer themselves from cell to cell and on tranponsons that can jump from plamids to the chromosome. Up to now, at least six resistance operon types are characterized, namely VanA, VanB, VanC, VanD, VanE and VanG. The VanA and VanB operons are detected on plasmids or in the chromosome, whereas the rest are found in the chromosome. In addition, Streptomyces, which is non-pathogenic, non-glycopeptide-producing actinomycete, also shows high-level resistance to VCM. In Streptomyces, novel genes (vanK and vanJ) are characterized with no counterparts found in the resistance clusters of pathogenic bacteria. The expression of vancomycin resistance pathway is induced by the VanS-VanR two component system, and D-Ala-D-Lac or D-Ala-D-Ser dipsipeptides are formed in place of D-Ala-D-Ala dipeptide. Thus, VCM cannot bind to pentadepsipeptide[D-Lac] or pentadepsipeptide[D-Ser]. The D-Ala-D-Lac variation shows high levels of resistance to VCM, especially in VanA type, wheras the D-Ala-D-Ser variation shows low levels of resistance. The modified pepidoglycan can interact with cross-linking enzymes (PBPs), thus cell wall is successfully formed.

Genes:
- M876_14120: D-alanine--D-alanine ligase [K01921; EC 6.3.2.4]
- M876_17235: alanine racemase [K01798; EC 5.1.1.1, 6.3.2.10]
- M876_06740: UDP-N-acetylmuramoyl-tripeptide--D-alanyl-D-alanine ligase [K01929; EC 6.3.2.10]
- M876_17640: phospho-N-acetylmuramoyl-pentapeptide-transferase [K01000; EC 2.7.8.13]
- M876_17655: UDP-diphospho-muramoylpentapeptide beta-N-acetylglucosaminyltransferase [K02563; EC 2.4.1.227]
- M876_01455: hypothetical protein [K18346]
